# Degradation of aromatic compounds - Desulforamulus reducens
KEGG pathway drm01220
Organism: Desulforamulus reducens (Prokaryotes > Bacteria > Clostridia > Desulforamulus)
Projected from a reference pathway through KEGG orthologs, so not all of it need apply to this organism.
Class: Pathway map

## Reactions
  Acetaldehyde => Acetyl-CoA. Acetaldehyde + CoA + NAD+ <=> Acetyl-CoA + NADH + H+ (R00228, EC 1.2.1.10). Catalysed by acetaldehyde dehydrogenase / alcohol dehydrogenase: Dred_1495.
  Phenol => 4-Hydroxybenzoate. 4-Hydroxybenzoate <=> Phenol + CO2 (R01238, EC 4.1.1.61). Catalysed by flavin prenyltransferase: Dred_2477.
  1-Hydroxymethylnaphthalene => 1-Naphthaldehyde. 1-Hydroxymethylnaphthalene + NAD+ <=> 1-Naphthaldehyde + NADH + H+ (R06917, EC 1.1.1.1). Catalysed by acetaldehyde dehydrogenase / alcohol dehydrogenase: Dred_1495; alcohol dehydrogenase: Dred_2277.
  (2-Naphthyl)methanol => 2-Naphthaldehyde. (2-Naphthyl)methanol + NAD+ <=> 2-Naphthaldehyde + NADH + H+ (R06927, EC 1.1.1.1). Catalysed by acetaldehyde dehydrogenase / alcohol dehydrogenase: Dred_1495; alcohol dehydrogenase: Dred_2277.
